# Sulfur cycle - Clostridium thermosuccinogenes
KEGG pathway cthd01320
Organism: Clostridium thermosuccinogenes (Prokaryotes > Bacteria > Clostridia > Clostridium)
Genes are placed on KEGG's reference pathway by orthology. The organism may not use every step.
Class: Pathway map

Reactions:
  Hydrogen sulfide => L-Cysteine. O-Acetyl-L-serine + Hydrogen sulfide <=> L-Cysteine + Acetate (R00897, EC 2.5.1.47). Catalysed by cysteine synthase: cysK (CDO33_09565), cysK (CDO33_17035).

Modules complete in this genome:
  Cysteine biosynthesis, serine => cysteine (M00021)
